3-hydroxypropanoate cycle in an organism or community that the file does not name
Subsystem of R_gnavus (DriesClose/Validation-PaRMMoSaHN), a genome-scale metabolic model of an organism or community that the file does not name. It holds 7 reactions and 5 genes.

1. carbonate hydro-lyase (carbon-dioxide-forming), EC 4.2.1.1
   H+ + H2CO3 ⇌ H2O + CO2  (cytosol)
   KEGG R00132, R10092; MetaNetX MNXR100482

2. Propanoyl-CoA:carbon-dioxide ligase (ADP-forming), EC 6.4.1.3
   ATP + H2CO3 + Propionyl-CoA → Phosphate + H+ + ADP + D-methylmalonyl-CoA  (cytosol)
   Genes: BPNJPA_07110
   KEGG R01859; MetaNetX MNXR103100

3. Acetyl-CoA carbon-dioxide ligase, EC 2.1.3.15
   Acetyl-CoA + carboxybiotin → Malonyl-CoA + BIOT  (cytosol)
   Genes: BPNJPA_01085

4. butanoyl-CoA:carbon-dioxide ligase (ADP-forming), EC 6.4.1.3
   4 H+ + ATP + H2CO3 + Butyryl-CoA → Phosphate + ADP + Ethylmalonyl-CoA  (cytosol)
   Genes: BPNJPA_07110
   KEGG R08924; MetaNetX MNXR112415

5. 3-hydroxypropionate:NADP+ oxidoreductase, EC 1.1.1.298
   H+ + NADPH + 3-Oxopropanoate → NADP + Hydracrylic acid  (cytosol)
   Genes: BPNJPA_00800 or BPNJPA_12475

6. biotin-carboxyl-carrier-protein:carbon-dioxide ligase (ADP-forming), EC 6.3.4.14
   ATP + H2CO3 + Holo-[carboxylase] → Phosphate + H+ + ADP + Carboxybiotin-carboxyl-carrier protein  (cytosol)
   Genes: BPNJPA_01090
   KEGG R04385; MetaNetX MNXR96330

7. Acetyl-CoA:carbon-dioxide ligase (ADP-forming), EC 2.1.3.15
   Acetyl-CoA + Carboxybiotin-carboxyl-carrier protein → Malonyl-CoA + Holo-[carboxylase]  (cytosol)
   Genes: BPNJPA_01085
   KEGG R04386; MetaNetX MNXR95220

Genes: BPNJPA_07110, BPNJPA_01085, BPNJPA_01090, BPNJPA_00800, BPNJPA_12475